One subsystem of AGORA2 Bifidobacterium adolescentis ATCC 15703, a genome-scale metabolic model of Bifidobacterium adolescentis ATCC 15703, version 2.01: 7 reactions.

1. Cobinamide adenyltransferase, EC 2.5.1.17
   ATP + Cobinamide + H+ <=> Adenosyl cobinamide + triphosphate(5-)  (cytosol)

2. Adenosyl cobinamide kinase (GTP), EC 2.7.1.156
   Adenosyl cobinamide + GTP => Adenosyl cobinamide phosphate + GDP + H+  (cytosol)

3. Adenosyl cobinamide phosphate guanyltransferase, EC 2.7.1.156
   Adenosyl cobinamide phosphate + GTP + H+ => Adenosine-GDP-cobinamide + Diphosphate  (cytosol)

4. Adenosylcobalamin 5-phosphate synthase, EC 3.1.3.73
   Adenosine-GDP-cobinamide + N1-(alpha-D-ribosyl)-5,6-dimethylbenzimidazole => Adenosylcobalamin + GMP + H+  (cytosol)

5. Oxygen Independent coproporphyrinogen-III oxidase, EC 1.3.99.22
   2 S-Adenosyl-L-methionine + Coproporphyrinogen III => 2 CO2 + 2 5-Deoxyadenosine + 2 L-methionine + Protoporphyrinogen IX  (cytosol)

6. protoporphyrinogen oxidase (anaerobic), EC 1.3.3.4
   3 Fumarate + Protoporphyrinogen IX => Protoporphyrin + 3 Succinate  (cytosol)

7. alpha-ribazole 5-phosphate phosphatase, EC 3.1.3.-
   N1-(5-Phospho-alpha-D-ribosyl)-5,6-dimethylbenzimidazole + H2O => phosphate + N1-(alpha-D-ribosyl)-5,6-dimethylbenzimidazole  (cytosol)

Subsystem: Vitamin B12 metabolism